Steroid degradation - Moraxella catarrhalis BBH18
KEGG pathway mct00984
Organism: Moraxella catarrhalis BBH18 (Prokaryotes > Bacteria > other Gammaproteobacteria > Moraxella)
Genes are placed on KEGG's reference pathway by orthology. The organism may not use every step.
Class: Metabolism > Xenobiotics biodegradation and metabolism

Reactions:
- 3-[(3aS,4S,5R,7aS)-5-Hydroxy-7a-methyl-1-oxooctahydro-1H-inden-4-yl]-3-oxopropanoyl-CoA => Acetyl-CoA + (3aS,4S,5R,7aS)-5-Hydroxy-7a-methyl-1-oxooctahydro-1H-indene-4-carboxyl-CoA. 3-[(3aS,4S,5R,7aS)-5-Hydroxy-7a-methyl-1-oxooctahydro-1H-inden-4-yl]-3-oxopropanoyl-CoA + CoA <=> (3aS,4S,5R,7aS)-5-Hydroxy-7a-methyl-1-oxooctahydro-1H-indene-4-carboxyl-CoA + Acetyl-CoA (R13479, EC 2.3.1.16). Catalysed by acetyl-CoA acyltransferase: fadA (MCR_0092).
- 9-Carboxy-6-methyl-3,7-dioxononanoyl-CoA => Acetyl-CoA + 7-Carboxy-4-methyl-5-oxoheptanoyl-CoA. 9-Carboxy-6-methyl-3,7-dioxononanoyl-CoA + CoA <=> 7-Carboxy-4-methyl-5-oxoheptanoyl-CoA + Acetyl-CoA (R13483, EC 2.3.1.16). Catalysed by acetyl-CoA acyltransferase: fadA.
- 3,24-Dioxocholest-4-en-26-oyl-CoA => Propanoyl-CoA + 3-Oxochol-4-en-24-oyl-CoA. 3,24-Dioxocholest-4-en-26-oyl-CoA + CoA <=> 3-Oxochol-4-en-24-oyl-CoA + Propanoyl-CoA (R13467, EC 2.3.1.16). Catalysed by acetyl-CoA acyltransferase: fadA.
- 3,22-Dioxochol-4-en-24-oyl-CoA => Acetyl-CoA + 3-Oxopregnene-20-carboxyl-CoA. 3,22-Dioxochol-4-en-24-oyl-CoA + CoA <=> 3-Oxopregnene-20-carboxyl-CoA + Acetyl-CoA (R13471, EC 2.3.1.16). Catalysed by acetyl-CoA acyltransferase: fadA.
